iAZ900 (auz107/DS_Lab): Methionine Metabolism
Organism: Saccharomyces cerevisiae S288C
20 reactions and 16 genes.

- L Cystathionine + H2O => L Homocysteine + Ammonium + Pyruvate in the peroxisome. cystathione b lyase peroxisomal (EC 4.4.1.8), encoded by STR3 [YGL184C].
- Acetyl CoA + L Homoserine <=> O Acetyl L homoserine + CoA in the cytosol. homoserine O trans acetylase (EC 2.3.1.31), encoded by MET2 [YNL277W].
- O Acetyl L homoserine + Methanethiol => Acetate + H + L Methionine in the cytosol. O acetylhomoserine thiol lyase (EC 4.2.99.10), encoded by MET17 [YLR303W].
- ATP + H2O + L Methionine => S Adenosyl L methionine + Phosphate + Diphosphate in the cytosol. methionine adenosyltransferase (EC 2.5.1.6), encoded by SAM2 [YDR502C] or SAM1 [YLR180W].
- S Adenosyl L methionine + H => S Adenosylmethioninamine + CO2 in the cytosol. adenosylmethionine decarboxylase (EC 4.1.1.50), encoded by SPE2 [YOL052C].
- S Adenosyl L methionine + 2 3 Carboxy 3 aminopropyl L histidine => S Adenosyl L homocysteine + 2 3 Carboxy 3 methylammonio propyl L histidine + H in the cytosol. diphthine synthase (EC 2.1.1.98), encoded by DPH5 [YLR172C].
- S Adenosyl L homocysteine + H2O => Adenosine + L Homocysteine in the cytosol. adenosylhomocysteinase (EC 3.3.1.1), encoded by SAH1 [YER043C].
- 5 Methyltetrahydrofolate + L Homocysteine => H + L Methionine + 5 6 7 8 Tetrahydrofolate in the cytosol. methionine synthase (EC 2.1.1.13), encoded by MET6 [YER091C].
- L Homocysteine + 5 Methyltetrahydropteroyltri L glutamate => Tetrahydropteroyltri L glutamate + L Methionine in the cytosol. 5 methyltetrahydropteroyltriglutamate homocysteine S methyltransferase (EC 2.1.1.14), encoded by MET6 [YER091C].
- O Acetyl L homoserine + Hydrogen sulfide => Acetate + H + L Homocysteine in the cytosol. O acetylhomoserine thiol lyase (EC 4.2.99.8), encoded by MET17 [YLR303W].
- O Acetyl L homoserine + L Cysteine => Acetate + L Cystathionine + H in the cytosol. metb1 (EC 2.5.1.48), encoded by STR2 [YJR130C].
- L Cystathionine + H2O => 2 Oxobutanoate + L Cysteine + Ammonium in the cytosol. cystathionine g lyase (EC 4.4.1.1), encoded by CYS3 [YAL012W].
- H2O + O Succinyl L homoserine <=> 2 Oxobutanoate + H + Ammonium + Succinate in the cytosol. O succinylhomoserine lyase elimination reversible (EC 4.2.99.9), encoded by YML082W.
- L Cysteine + O Succinyl L homoserine => L Cystathionine + H + Succinate in the cytosol. O succinylhomoserine lyase L cysteine (EC 4.2.99.9), no gene assigned.
- L Cystathionine + H2O => L Homocysteine + Ammonium + Pyruvate in the cytosol. cystathionine b lyase (EC 4.4.1.8), encoded by IRC7 [YFR055W].
- 5 Methylthioadenosine + Phosphate => 5 Methylthio 5 deoxy D ribose 1 phosphate + Adenine in the cytosol. 5 methylthioadenosine phosphorylase (EC 2.4.2.28), encoded by MEU1 [YLR017W].
- 5 Methylthio 5 deoxy D ribose 1 phosphate <=> 5 Methylthio 5 deoxy D ribulose 1 phosphate in the cytosol. 5 methylthioribose 1 phosphate isomerase (EC 5.3.1.23), no gene assigned.
- 5 Methylthio 5 deoxy D ribulose 1 phosphate => 2 3 diketo 5 methylthio 1 phosphopentane + H2O in the cytosol. 5 Methylthio 5 deoxy D ribulose 1 phosphate dehydratase (EC 4.2.1.109), no gene assigned.
- 2 3 diketo 5 methylthio 1 phosphopentane + 3 H2O => 2 keto 4 methylthiobutyrate + Formate + 6 H + Phosphate in the cytosol. 2 3 diketo 5 methylthio 1 phosphopentane degradation reaction, encoded by ADI1 [YMR009W] and UTR4 [YEL038W].
- 2 keto 4 methylthiobutyrate + L Glutamate => 2 Oxoglutarate + L Methionine in the cytosol. 2 keto 4 methylthiobutyrate transamination (EC 2.6.1.5, 2.6.1.57), no gene assigned.

Genes: SPE2, SAH1, MET17, CYS3, IRC7, STR3, DPH5, ADI1, UTR4, MET2, SAM2, SAM1, STR2, MET6, MEU1, YML082W